Cardiolipin Biosynthesis CL(16:0/18:2(9Z,12Z)/20:0/20:5(5Z,8Z,11Z,14Z,17Z)) (SMP0083782, PW084800)

Organism: Caenorhabditis elegans
Category: Metabolic

Steps:
1. NADH + Dihydroxyacetone phosphate + Hydrogen Ion => NAD + Glycerol 3-phosphate; enzyme: Glycerol-3-phosphate dehydrogenase [NAD(+)], cytoplasmic (gpdh-2)
2. Palmityl-CoA + Glycerol 3-phosphate => Coenzyme A + LPA(16:0/0:0); enzyme: Probable glycerol-3-phosphate acyltransferase, mitochondrial (acl-6)
3. Linoleoyl-CoA + LPA(16:0/0:0) => Coenzyme A + PA(16:0/18:2(9Z,12Z)); enzyme: Putative 1-acyl-sn-glycerol-3-phosphate acyltransferase acl-1 (acl-1)
4. Transport: PA(16:0/18:2(9Z,12Z)) [Mitochondrial Outer Membrane] => PA(16:0/18:2(9Z,12Z)) [Mitochondrial Inner Membrane]
5. Cytidine triphosphate + PA(16:0/18:2(9Z,12Z)) => CDP-DG(16:0/18:2(9Z,12Z)) + Pyrophosphate; enzyme: Phosphatidate cytidylyltransferase (cdgs-1); EC 2.7.7.41
6. CDP-DG(16:0/18:2(9Z,12Z)) + Glycerol 3-phosphate => Cytidine monophosphate + PGP(16:0/18:2(9Z,12Z)); enzyme: CDP-diacylglycerol--glycerol-3-phosphate 3-phosphatidyltransferase (pgs-1); EC 2.7.8.5
7. Water + PGP(16:0/18:2(9Z,12Z)) => PG(16:0/18:2(9Z,12Z)) + Phosphate; enzyme: Uncharacterized protein (F13D11.3)
8. CDP-DG(20:0/20:5(5Z,8Z,11Z,14Z,17Z)) + PG(16:0/18:2(9Z,12Z)) => Cytidine monophosphate + CL(16:0/18:2(9Z,12Z)/20:0/20:5(5Z,8Z,11Z,14Z,17Z)); enzyme: Probable cardiolipin synthase (CMP-forming) (crls-1)

Linked pathways:
Glycolysis via Dihydroxyacetone phosphate

Proteins:
Probable glycerol-3-phosphate dehydrogenase 2 (gpdh-2, P34517); Probable cardiolipin synthase (CMP-forming) (crls-1, O01916); Uncharacterized protein (F13D11.3, Q19388); CDP-diacylglycerol--glycerol-3-phosphate 3-phosphatidyltransferase (pgs-1, Q9BL79); Phosphatidate cytidylyltransferase (cdgs-1, P53439); Putative 1-acyl-sn-glycerol-3-phosphate acyltransferase acl-1 (acl-1, Q93841); Probable glycerol-3-phosphate acyltransferase, mitochondrial (acl-6, Q22949)

Metabolites:
CDP-DG(16:0/18:2(9Z,12Z)); CDP-DG(20:0/20:5(5Z,8Z,11Z,14Z,17Z)); CL(16:0/18:2(9Z,12Z)/20:0/20:5(5Z,8Z,11Z,14Z,17Z)); Coenzyme A; Cytidine monophosphate; Cytidine triphosphate; Dihydroxyacetone phosphate; Glycerol 3-phosphate; Hydrogen Ion; LPA(16:0/0:0); Linoleoyl-CoA; NAD; NADH; PA(16:0/18:2(9Z,12Z)); PG(16:0/18:2(9Z,12Z)); PGP(16:0/18:2(9Z,12Z)); Palmityl-CoA; Phosphate; Pyrophosphate; Water

Summary:
Cardiolipin (CL) is an important component of the inner mitochondrial membrane where it constitutes about 20% of the total lipid composition. It is essential for the optimal function of numerous enzymes that are involved in mitochondrial energy metabolism (Wikipedia). Cardiolipin biosynthesis occurs mainly in the mitochondria, but there also exists an alternative synthesis route for CDP-diacylglycerol that takes place in the endoplasmic reticulum. This second route may supplement this pathway. All membrane-localized enzymes are coloured dark green in the image. First, dihydroxyacetone phosphate (or glycerone phosphate) from glycolysis is used by the cytosolic enzyme glycerol-3-phosphate dehydrogenase [NAD(+)] to synthesize sn-glycerol 3-phosphate. Second, the mitochondrial outer membrane enzyme glycerol-3-phosphate acyltransferase esterifies an acyl-group to the sn-1 position of sn-glycerol 3-phosphate to form 1-acyl-sn-glycerol 3-phosphate (lysophosphatidic acid or LPA). Third, the enzyme 1-acyl-sn-glycerol-3-phosphate acyltransferase converts LPA into phosphatidic acid (PA or 1,2-diacyl-sn-glycerol 3-phosphate) by esterifying an acyl-group to the sn-2 position of the glycerol backbone. PA is then transferred to the inner mitochondrial membrane to continue cardiolipin synthesis. Fourth, magnesium-dependent phosphatidate cytidylyltransferase catalyzes the conversion of PA into CDP-diacylglycerol. Fifth, CDP-diacylglycerol--glycerol-3-phosphate 3-phosphatidyltransferase synthesizes phosphatidylglycerophosphate (PGP). Sixth, phosphatidylglycerophosphatase and protein-tyrosine phosphatase dephosphorylates PGP to form phosphatidylglycerol (PG). Last, cardiolipin synthase catalyzes the synthesis of cardiolipin by transferring a phosphatidyl group from a second CDP-diacylglycerol to PG.